One subsystem of BF (cumbof/muODE), a genome-scale metabolic model of an organism or community that the file does not name: 3 reactions and 5 genes.

reaction | equation | compartment | EC | gene rule | PMID
ATP:L-aspartate 4-phosphotransferase | ATP + L-Aspartate <=> ADP + 4-Phospho-L-aspartate | cytosol | 2.7.2.4 | CR626927_1_2818 or CR626927_1_531 | -
L-Aspartate-4-semialdehyde:NADP+ oxidoreductase (phosphorylating) | Phosphate + NADP + L-Aspartate4-semialdehyde <=> H+ + NADPH + 4-Phospho-L-aspartate | cytosol | 1.2.1.11 | CR626927_1_367 | -
L-Aspartate-4-semialdehyde hydro-lyase (adding pyruvate and cyclizing) | Pyruvate + L-Aspartate4-semialdehyde => H+ + H2O + (2S,4S)-4-Hydroxy-2,3,4,5-tetrahydrodipicolinate | cytosol | 4.3.3.7 | CR626927_1_2415 or CR626927_1_3794 | -

Subsystem: dipicolinate biosynthesis